One subsystem of AGORA2 Streptococcus pneumoniae GA60132, a genome-scale metabolic model of Streptococcus pneumoniae GA60132, version 2.01: 21 reactions and 1 gene.

1. oxidoreductase, EC 1.14.13.-
   2-Octaprenyl-3-methyl-6-methoxy-1,4-benzoquinone + Nicotinamide adenine dinucleotide phosphate - reduced + O2 -> Water + Nicotinamide adenine dinucleotide phosphate + 2-Octaprenyl-3-methyl-5-hydroxy-6-methoxy-1,4-benzoquinone  (cytosol)

2. 3-demethylubiquinone-9 3-o-methyltransferase, EC 2.1.1.64
   S-Adenosyl-L-methionine + 2-Octaprenyl-3-methyl-5-hydroxy-6-methoxy-1,4-benzoquinone <-> S-Adenosyl-L-homocysteine + Ubiquinone-8  (cytosol)

3. S-adenosylmethione:2-demthylmenaquinone methyltransferase (menaquinone 7), reversed, EC 2.1.1.163
   S-Adenosyl-L-homocysteine + proton + Menaquinone 7 -> 2-Demethylmenaquinone 7 + S-Adenosyl-L-methionine  (cytosol)

4. 1,4-dihydroxy-2-naphthoate polyprenyltransferase, EC 2.5.1.74
   2-Demethylmenaquinone 7 + Carbon dioxide + Nicotinamide adenine dinucleotide - reduced + Diphosphate -> 1,4-Dihydroxy-2-naphthoate + all-trans-Heptaprenyl diphosphate + Nicotinamide adenine dinucleotide  (cytosol)

5. 1,4-dihydroxy-2-naphthoate octaprenyltransferase, EC 2.5.1.74
   1,4-Dihydroxy-2-naphthoate + proton + all-trans-Octaprenyl diphosphate -> 2-Demethylmenaquinol 8 + Carbon dioxide + Diphosphate  (cytosol)

6. S-adenosylmethione:2-demthylmenaquinone methyltransferase (menaquinone 8)
   2-Demethylmenaquinone 8 + S-Adenosyl-L-methionine <-> S-Adenosyl-L-homocysteine + proton + Menaquinone 8  (cytosol)
   Genes: 1131627.3.1576.peg

7. 3-Dimethylubiquinonol 3-methyltransferase, EC 2.1.1.64
   2-Octaprenyl-3-methyl-5-hydroxy-6-methoxy-1,4-benzoquinol + S-Adenosyl-L-methionine -> S-Adenosyl-L-homocysteine + proton + Ubiquinol-8  (cytosol)

8. 2-octaprenyl-6-hydroxyphenol methylase, EC 2.1.1.222, 2.1.1.64
   2-Octaprenyl-6-hydroxyphenol + S-Adenosyl-L-methionine -> 2-Octaprenyl-6-methoxyphenol + S-Adenosyl-L-homocysteine + proton  (cytosol)

9. 2-octaprenyl-6-methoxyphenol hydroxylase, EC 1.14.13.-
   2-Octaprenyl-6-methoxyphenol + O2 -> 2-Octaprenyl-6-methoxy-1,4-benzoquinone + Water  (cytosol)

10. 2-octaprenyl-6-methoxyphenol hydroxylase (anaerobic), EC 1.14.13.-
   2-Octaprenyl-6-methoxyphenol + 2 ATP + 3 Water + Nicotinamide adenine dinucleotide -> 2-Octaprenyl-6-methoxy-1,4-benzoquinol + 2 ADP + 3 proton + Nicotinamide adenine dinucleotide - reduced + 2 hydrogenphosphate  (cytosol)

11. 2-Octaprenyl-6-methoxy-benzoquinol methylase, EC 2.1.1.201
   2-Octaprenyl-6-methoxy-1,4-benzoquinol + S-Adenosyl-L-methionine -> 2-Octaprenyl-3-methyl-6-methoxy- 1,4-benzoquinol + S-Adenosyl-L-homocysteine + proton  (cytosol)

12. 2-Octaprenyl-3-methyl-6-methoxy-1,4-benzoquinol hydroxylase (anaerobic), EC 1.14.13.-
   2-Octaprenyl-3-methyl-6-methoxy- 1,4-benzoquinol + 2 ATP + 3 Water + Nicotinamide adenine dinucleotide -> 2-Octaprenyl-3-methyl-5-hydroxy-6-methoxy-1,4-benzoquinol + 2 ADP + 3 proton + Nicotinamide adenine dinucleotide - reduced + 2 hydrogenphosphate  (cytosol)

13. Chorismate pyruvate lyase, EC 4.1.3.40
   chorismate -> 4-hydroxybenzoate + Pyruvate  (cytosol)

14. Hydroxybenzoate octaprenyltransferase, EC 2.5.1.39
   4-hydroxybenzoate + all-trans-Octaprenyl diphosphate -> 3-Octaprenyl-4-hydroxybenzoate + Diphosphate  (cytosol)

15. Octaprenyl-hydroxybenzoate decarboxylase, EC 4.1.1.-
   3-Octaprenyl-4-hydroxybenzoate + proton -> 2-Octaprenylphenol + Carbon dioxide  (cytosol)

16. 2-Octaprenylphenol hydroxylase (anaerobic)
   2-Octaprenylphenol + 2 ATP + 3 Water + Nicotinamide adenine dinucleotide -> 2-Octaprenyl-6-hydroxyphenol + 2 ADP + 3 proton + Nicotinamide adenine dinucleotide - reduced + 2 hydrogenphosphate  (cytosol)

17. 2 succinyl 6 hydroxy 2 4 cyclohexadiene 1 carboxylate synthase, EC 4.2.99.20, 2.2.1.9
   2-Oxoglutarate + proton + Isochorismate <-> 2-Succinyl-6-hydroxy-2,4-cyclohexadiene-1-carboxylate + Carbon dioxide + Pyruvate  (cytosol)

18. O-succinylbenzoate-CoA synthase, EC 4.2.1.-
   2-Succinyl-6-hydroxy-2,4-cyclohexadiene-1-carboxylate -> Water + o-Succinylbenzoate  (cytosol)

19. o-succinylbenzoate-CoA ligase, EC 6.2.1.26
   ATP + Coenzyme A + o-Succinylbenzoate -> AMP + Diphosphate + O-Succinylbenzoyl-CoA  (cytosol)

20. naphthoate synthase, EC 4.1.3.36
   O-Succinylbenzoyl-CoA -> Coenzyme A + 1,4-Dihydroxy-2-naphthoate  (cytosol)

21. isochorismate synthase, EC 5.4.99.6
   chorismate <-> Isochorismate  (cytosol)

Subsystem: Ubiquinone and other terpenoid-quinone biosynthesis